Path2Models BMID000000141356: Histidine metabolism
Organism: Zymomonas mobilis subsp. pomaceae (strain ATCC 29192 / JCM 10191 / NBRC 13757 / NCIMB 11200 / NRRL B-4491)
9 reactions and 11 genes.
The model assigns no subsystems; reactions are grouped by the KEGG pathway of their KEGG reaction, so a group may be only a fragment of its pathway. Arrows are two-way because the pipeline did not curate directions.

1. 1-(5-phospho-D-ribosyl)-ATP:diphosphate phospho-alpha-D-ribosyl-transferase (MNXR55088_i), EC 2.4.2.17
   ATP + 5-phosphoribosyl diphosphate <=> diphosphate(3-) + 1-(5-phospho-D-ribosyl)-ATP  (intracellular)
   Genes: Zymop_1431 or Zymop_1557

2. Phosphoribosyl-ATP pyrophosphohydrolase (MNXR4426_i), EC 3.6.1.31
   H(+) + diphosphate(3-) + 1-(5-phosphoribosyl)-5'-AMP <=> 1-(5-phospho-D-ribosyl)-ATP + H2O  (intracellular)
   Genes: Zymop_1596

3. 5-Amino-2-oxopentanoate:2-oxoglutarate aminotransferase (MNXR31722_i), EC 2.6.1.9
   3-(imidazol-4-yl)-2-oxopropyl phosphate(2-) + L-glutamate <=> L-histidinol phosphate(1-) + 2-oxoglutarate  (intracellular)
   Genes: Zymop_0655 or Zymop_0787

4. D-erythro-1-(Imidazol-4-yl)glycerol 3-phosphate hydro-lyase (MNXR3090_i), EC 4.2.1.19
   3-(imidazol-4-yl)-2-oxopropyl phosphate(2-) + H2O <=> D-erythro-1-(imidazol-4-yl)glycerol 3-phosphate(2-)  (intracellular)
   Genes: Zymop_1592

5. R04558 (MNXR31741_i), EC 2.4.2.-, 4.1.3.-
   H(+) + D-erythro-1-(imidazol-4-yl)glycerol 3-phosphate(2-) + 5-amino-1-(5-phospho-D-ribosyl)imidazole-4-carboxamide(2-) + L-glutamate <=> 5-[(5-phospho-1-deoxy-D-ribulos-1-ylimino)methylamino]-1-(5-phospho-D-ribosyl)imidazole-4-carboxamide + L-glutamine zwitterion  (intracellular)
   Genes: Zymop_1595 or Zymop_1593

6. N-(5'-Phospho-D-ribosylformimino)-5-amino-1- (5''-phospho-D-ribosyl)-4-imidazolecarboxamide ketol-isomerase (MNXR4439_i), EC 5.3.1.16
   1-(5-phospho-D-ribosyl)-5-[(5-phospho-D-ribosylamino)methylideneamino]imidazole-4-carboxamide(4-) <=> 5-[(5-phospho-1-deoxy-D-ribulos-1-ylimino)methylamino]-1-(5-phospho-D-ribosyl)imidazole-4-carboxamide  (intracellular)
   Genes: Zymop_1594

7. 1-(5-phospho-D-ribosyl)-AMP 1,6-hydrolase (MNXR4424_i), EC 3.5.4.19
   1-(5-phospho-D-ribosyl)-5-[(5-phospho-D-ribosylamino)methylideneamino]imidazole-4-carboxamide(4-) <=> 1-(5-phosphoribosyl)-5'-AMP + H2O  (intracellular)
   Genes: Zymop_0124

8. L-histidinal:NAD+ oxidoreductase (MNXR59227_i), EC 1.1.1.23
   H2O + L-histidinal + NAD(+) <=> 2 H(+) + NADH(2-) + L-histidine zwitterion  (intracellular)
   Genes: Zymop_1556

9. L-Histidinol:NAD+ oxidoreductase (MNXR58251_i), EC 1.1.1.23
   H(+) + NADH(2-) + L-histidinal <=> L-histidinol(1+) + NAD(+)  (intracellular)
   Genes: Zymop_1556